One subsystem of AGORA2 Staphylococcus aureus KT Y21, a genome-scale metabolic model of Staphylococcus aureus KT Y21, version 2.01: 13 reactions and 16 genes.

1. N-Acetylneuraminate lyase, EC 4.1.3.3
   N-acetylneuraminate → N-acetyl-D-mannosamine + Pyruvate  (cytosol)
   Genes: C428_RS08245

2. N-Acetyl-D-Mannosamine Kinase, EC 2.7.1.60
   N-acetyl-D-mannosamine + ATP → N-acetyl-D-mannosamine 6-phosphate(2-) + ADP + H+  (cytosol)
   Genes: C428_RS08240

3. N-acetylmannosamine 6-phosphate epimerase, EC 5.1.3.9
   N-acetyl-D-mannosamine 6-phosphate(2-) ⇌ N-acetyl-D-glucosamine 6-phosphate(2-)  (cytosol)
   Genes: C428_RS08230

4. N-Acetylglucosamine-6-Phosphate Deacetylase, EC 3.5.1.25
   N-acetyl-D-glucosamine 6-phosphate(2-) + H2O → Acetate + D-Glucosamine 6-phosphate  (cytosol)
   Genes: C428_RS07660

5. Glucosamine-6-Phosphate Deaminase, EC 3.5.99.6
   D-Glucosamine 6-phosphate + H2O → D-Fructose 6-phosphate + Ammonium  (cytosol)
   Genes: C428_RS09820

6. Glutamine-Fructose-6-Phosphate Transaminase, EC 2.6.1.16
   D-Fructose 6-phosphate + L-glutamine → D-Glucosamine 6-phosphate + L-glutamate  (cytosol)
   Genes: 1231382.3.2385.peg

7. UDP-N-acetyl-D-glucosamine 2-epimerase (Hydrolysis), EC 3.2.1.183, 5.1.3.14, 5.1.3.7
   H2O + UDP-N-acetyl-alpha-D-glucosamine(2-) ⇌ N-acetyl-D-mannosamine + H+ + UDP  (cytosol)
   Genes: C428_RS08950 or C428_RS08995 or C428_RS15955

8. UDP-N-Acetylglucosamine Diphosphorylase, EC 2.7.7.23
   N-Acetyl-D-glucosamine 1-phosphate + H+ + UTP → Diphosphate + UDP-N-acetyl-alpha-D-glucosamine(2-)  (cytosol)
   Genes: 1231382.3.2482_5_4.peg

9. UDP-N-acetylglucosamine 2-epimerase, EC 5.1.3.14
   UDP-N-acetyl-alpha-D-glucosamine(2-) ⇌ UDP-N-acetyl-D-mannosamine  (cytosol)
   Genes: C428_RS15955 or C428_RS08995 or C428_RS08950

10. beta-1,4-N-acetylmannosaminyltransferase, EC 2.4.1.187
   UDP-N-acetyl-D-mannosamine + Undecaprenyl diphospho N-acetyl-glucosamine ⇌ N-Acetyl-beta-D-mannosaminyl-1,4-N-acetyl-D- glucosaminyldiphosphoundecaprenol + H+ + UDP  (cytosol)
   Genes: C428_RS07335

11. UDP-N-acetyl-D-mannosamine oxidoreductase, EC 1.1.1.336
   H2O + 2 NAD+ + UDP-N-acetyl-D-mannosamine → 3 H+ + 2 NADH + UDP-N-acetyl-D-mannosaminouronate  (cytosol)
   Genes: C428_RS08955

12. UDP-N-Acetylglucosamine 4-Epimerase, EC 5.1.3.7
   UDP-N-acetyl-alpha-D-glucosamine(2-) ⇌ UDP-N-acetyl-D-galactosamine(2-)  (cytosol)
   Genes: C428_RS08960 or C428_RS09135

13. UDP-N-acetylglucosamine 1-carboxyvinyltransferase (EC 2.5.1.7)
   Phosphoenolpyruvate + UDP-N-acetyl-alpha-D-glucosamine(2-) ⇌ phosphate + UDP-N-acetyl-3-O-(1-carboxyvinyl)-D-glucosamine  (cytosol)
   Genes: C428_RS15890 or C428_RS05800

Genes: C428_RS08245, C428_RS07660, C428_RS08230, C428_RS08240, C428_RS09820, 1231382.3.2385.peg, C428_RS07335, C428_RS08955, C428_RS15955, C428_RS08995, C428_RS08950, C428_RS08960, C428_RS09135, C428_RS15890, C428_RS05800, 1231382.3.2482_5_4.peg

Subsystem: Aminosugar metabolism